Cardiolipin Biosynthesis CL(a-13:0/i-20:0/i-12:0/i-15:0)[rac] (SMP0526791)

Organism: Mus musculus
Category: Metabolite Pathway / Metabolic

Summary:
Cardiolipin (CL) is an important component of the inner mitochondrial membrane where it constitutes about 20% of the total lipid composition. It is essential for the optimal function of numerous enzymes that are involved in mitochondrial energy metabolism (Wikipedia). Cardiolipin biosynthesis occurs mainly in the mitochondria, but there also exists an alternative synthesis route for CDP-diacylglycerol that takes place in the endoplasmic reticulum. This second route may supplement this pathway. All membrane-localized enzymes are coloured dark green in the image. First, dihydroxyacetone phosphate (or glycerone phosphate) from glycolysis is used by the cytosolic enzyme glycerol-3-phosphate dehydrogenase [NAD(+)] to synthesize sn-glycerol 3-phosphate. Second, the mitochondrial outer membrane enzyme glycerol-3-phosphate acyltransferase esterifies an acyl-group to the sn-1 position of sn-glycerol 3-phosphate to form 1-acyl-sn-glycerol 3-phosphate (lysophosphatidic acid or LPA). Third, the enzyme 1-acyl-sn-glycerol-3-phosphate acyltransferase converts LPA into phosphatidic acid (PA or 1,2-diacyl-sn-glycerol 3-phosphate) by esterifying an acyl-group to the sn-2 position of the glycerol backbone. PA is then transferred to the inner mitochondrial membrane to continue cardiolipin synthesis. Fourth, magnesium-dependent phosphatidate cytidylyltransferase catalyzes the conversion of PA into CDP-diacylglycerol. Fifth, CDP-diacylglycerol--glycerol-3-phosphate 3-phosphatidyltransferase synthesizes phosphatidylglycerophosphate (PGP). Sixth, phosphatidylglycerophosphatase and protein-tyrosine phosphatase dephosphorylates PGP to form phosphatidylglycerol (PG). Last, cardiolipin synthase catalyzes the synthesis of cardiolipin by transferring a phosphatidyl group from a second CDP-diacylglycerol to PG. It requires a divalent metal cation cofactor.

Proteins:
Glycerol-3-phosphate dehydrogenase [NAD(+)], cytoplasmic (Gpd1, P13707); Glycerol-3-phosphate dehydrogenase [NAD(+)], cytoplasmic (Gpd1, Q5DTS5); 1-Acyl-sn-glycerol-3-phosphate acyltransferase epsilon (Agpat5, Q9D1E8); 1-acyl-sn-glycerol-3-phosphate acyltransferase epsilon (Agpat5, Q8CGN6); Phosphatidate cytidylyltransferase 2 (Cds2, Q99L43); Phosphatidate cytidylyltransferase 2 (Cds2, Q6NSU1); CDP-diacylglycerol--glycerol-3-phosphate 3-phosphatidyltransferase, mitochondrial (Pgs1, Q8BHF7); CDP-diacylglycerol--glycerol-3-phosphate 3-phosphatidyltransferase, mitochondrial (Pgs1, Q8R4R7); Phosphatidylglycerophosphatase and protein-tyrosine phosphatase 1 (Ptpmt1, Q66GT5); Phosphatidylglycerophosphatase and protein-tyrosine phosphatase 1 (Ptpmt1, Q9D622); Glycerol-3-phosphate acyltransferase; Cardiolipin synthase

Genes in the diagram:
Gpam, Crls1

Metabolites:
Anteisotridecanoyl-CoA; CDP-DG(a-13:0/i-20:0); CDP-DG(i-12:0/i-15:0); Coenzyme A; Cytidine monophosphate; Cytidine triphosphate; Dihydroxyacetone phosphate; Glycerol 3-phosphate; Hydrogen Ion; Isoeicosanoyl-CoA; LysoPA(a-13:0/0:0); NAD; NADH; PA(a-13:0/i-20:0); PG(16:0/16:0); PGP(a-13:0/i-20:0); Phosphate; Pyrophosphate; Water

Reactions among these elements:
1. Dihydroxyacetone phosphate + NADH => Glycerol 3-phosphate + NAD; catalyst: Glycerol-3-phosphate dehydrogenase [NAD(+)], cytoplasmic (Gpd1)
2. Anteisotridecanoyl-CoA + Glycerol 3-phosphate => Coenzyme A + LysoPA(a-13:0/0:0); catalyst: Glycerol-3-phosphate acyltransferase
3. LysoPA(a-13:0/0:0) + Isoeicosanoyl-CoA => PA(a-13:0/i-20:0) + Coenzyme A; catalyst: 1-Acyl-sn-glycerol-3-phosphate acyltransferase epsilon
4. Cytidine triphosphate + PA(a-13:0/i-20:0) => Pyrophosphate + CDP-DG(a-13:0/i-20:0); catalyst: Phosphatidate cytidylyltransferase 2
5. CDP-DG(a-13:0/i-20:0) + Glycerol 3-phosphate => PGP(a-13:0/i-20:0) + Cytidine monophosphate; catalyst: CDP-diacylglycerol--glycerol-3-phosphate 3-phosphatidyltransferase, mitochondrial

References:
PMID 3027100, PMID 3755721, PMID 3015943, PMID 1721057, PMID 16682971, PMID 16141072